SRR9205972.asm1 (Gibbons-Lab/2021_microbiome_course_data): Pentose and glucuronate interconversions
Organism: an organism or community that the file does not name
3 reactions and 2 genes.
The model file names no subsystems; reactions are grouped by the subsystem or pathway that their identifiers have in BiGG, VMH, KEGG or MetaCyc, so a group may be only a fragment of its pathway.

- Alpha-L-Arabinan (3 subunits) + 2 H2O => 3 L-Arabinose in the extracellular space. Alpha-N-arabinofuranosidase, encoded by k141_33_21.
- D-Arabitol [extracellular space] + H+ [extracellular space] => D-Arabitol [cytosol] + H+ [cytosol]. D-arabinitol transport in via proton symporter, encoded by k141_53_203.
- D-Arabitol + NAD+ <=> H+ + NADH + D-Xylulose in the cytosol. D-arabitol dehydrogenase (EC 1.1.1.11), no gene assigned.

Genes: k141_33_21, k141_53_203